Cardiolipin Biosynthesis CL(i-16:0/i-16:0/i-18:0/i-19:0) (PW546608)

Organism: Mus musculus
Category: Metabolic
Propagated by homology from PW467696

Reactions among these elements
1. Dihydroxyacetone phosphate + NADH => Glycerol 3-phosphate + NAD; enzyme: Glycerol-3-phosphate dehydrogenase [NAD(+)], cytoplasmic (Gpd1)

Proteins
Glycerol-3-phosphate dehydrogenase [NAD(+)], cytoplasmic (Gpd1, P13707); Glycerol-3-phosphate dehydrogenase [NAD(+)], cytoplasmic (Gpd1, Q5DTS5); 1-Acyl-sn-glycerol-3-phosphate acyltransferase epsilon (Agpat5, Q9D1E8); 1-acyl-sn-glycerol-3-phosphate acyltransferase epsilon (Agpat5, Q8CGN6); Phosphatidate cytidylyltransferase 2 (Cds2, Q99L43); Phosphatidate cytidylyltransferase 2 (Cds2, Q6NSU1); CDP-diacylglycerol--glycerol-3-phosphate 3-phosphatidyltransferase, mitochondrial (Pgs1, Q8BHF7); CDP-diacylglycerol--glycerol-3-phosphate 3-phosphatidyltransferase, mitochondrial (Pgs1, Q8R4R7); Phosphatidylglycerophosphatase and protein-tyrosine phosphatase 1 (Ptpmt1, Q66GT5); Phosphatidylglycerophosphatase and protein-tyrosine phosphatase 1 (Ptpmt1, Q9D622); Glycerol-3-phosphate acyltransferase; Cardiolipin synthase

Genes in the diagram
Gpam, Crls1

Metabolites
CDP-DG(i-16:0/i-16:0); CDP-DG(i-18:0/i-19:0); Coenzyme A; Cytidine monophosphate; Cytidine triphosphate; Dihydroxyacetone phosphate; Glycerol 3-phosphate; Hydrogen Ion; Isohexadecanoyl-CoA; NAD; NADH; PG(16:0/16:0); Phosphate; Pyrophosphate; Water

Description
Cardiolipin (CL) is an important component of the inner mitochondrial membrane where it constitutes about 20% of the total lipid composition. It is essential for the optimal function of numerous enzymes that are involved in mitochondrial energy metabolism (Wikipedia). Cardiolipin biosynthesis occurs mainly in the mitochondria, but there also exists an alternative synthesis route for CDP-diacylglycerol that takes place in the endoplasmic reticulum. This second route may supplement this pathway. All membrane-localized enzymes are coloured dark green in the image. First, dihydroxyacetone phosphate (or glycerone phosphate) from glycolysis is used by the cytosolic enzyme glycerol-3-phosphate dehydrogenase [NAD(+)] to synthesize sn-glycerol 3-phosphate. Second, the mitochondrial outer membrane enzyme glycerol-3-phosphate acyltransferase esterifies an acyl-group to the sn-1 position of sn-glycerol 3-phosphate to form 1-acyl-sn-glycerol 3-phosphate (lysophosphatidic acid or LPA). Third, the enzyme 1-acyl-sn-glycerol-3-phosphate acyltransferase converts LPA into phosphatidic acid (PA or 1,2-diacyl-sn-glycerol 3-phosphate) by esterifying an acyl-group to the sn-2 position of the glycerol backbone. PA is then transferred to the inner mitochondrial membrane to continue cardiolipin synthesis. Fourth, magnesium-dependent phosphatidate cytidylyltransferase catalyzes the conversion of PA into CDP-diacylglycerol. Fifth, CDP-diacylglycerol--glycerol-3-phosphate 3-phosphatidyltransferase synthesizes phosphatidylglycerophosphate (PGP). Sixth, phosphatidylglycerophosphatase and protein-tyrosine phosphatase dephosphorylates PGP to form phosphatidylglycerol (PG). Last, cardiolipin synthase catalyzes the synthesis of cardiolipin by transferring a phosphatidyl group from a second CDP-diacylglycerol to PG. It requires a divalent metal cation cofactor.